One subsystem of Mycoplasmoidaceae_MAG_02_testmultiplegenomes (TheMEMOLab/SalmonMicrobialGenomeAtlas_SMGA), a genome-scale metabolic model of an organism or community that the file does not name: 29 reactions and 15 genes.

reaction | equation | compartment | EC | gene rule | PMID
Adenylate Kinase | AMP + ATP ⇌ 2 ADP | cytosol | 2.7.4.3 | - | -
adenylate kinase (Inorganic triphosphate) | AMP + triphosphate(5-) ⇌ ADP + Diphosphate | cytosol | 2.7.4.3 | - | -
ADPribose Diphosphatase | ADPribose + H2O → AMP + 2 H+ + alpha-D-Ribose 5-phosphate | cytosol | 3.6.1.13 | - | -
3, 5-Bisphosphate Nucleotidase | H2O + adenosine 3,5-bismonophosphate(4-) → AMP + phosphate | cytosol | 3.1.3.7, 3.1.3.97 | - | -
Cytidylate Kinase (CMP) | ATP + CMP ⇌ ADP + CDP | cytosol | 2.7.4.14, 2.7.4.25 | Mycoplasmoidaceae_MAG_02__testmultiplegenomes.RAST.CDS.802 | -
Nucleoside-Diphosphate Kinase (ATP:CDP) | ATP + CDP ⇌ ADP + CTP | cytosol | 2.7.4.6 | - | -
Ribonucleoside-Diphosphate Reductase (CDP) | CDP + Reduced thioredoxin → dCDP + H2O + Oxidized thioredoxin | cytosol | 1.17.4.1 | Mycoplasmoidaceae_MAG_02__testmultiplegenomes.RAST.CDS.914 | -
Cytidylate Kinase (dCMP) | ATP + dCMP ⇌ ADP + dCDP | cytosol | 2.7.4.13, 2.7.4.14, 2.7.4.25 | Mycoplasmoidaceae_MAG_02__testmultiplegenomes.RAST.CDS.802 | -
Nucleoside-Diphosphate Kinase (ATP:dCDP) | ATP + dCDP ⇌ ADP + dCTP | cytosol | 2.7.4.6 | - | -
Deoxyguanylate Kinase (dGMP:ATP) | ATP + dGMP ⇌ ADP + dGDP | cytosol | 2.7.4.12, 2.7.4.13, 2.7.4.8 | Mycoplasmoidaceae_MAG_02__testmultiplegenomes.RAST.CDS.1021 or Mycoplasmoidaceae_MAG_02__testmultiplegenomes.RAST.CDS.1022 | -
Deoxyuridine Kinase (ATP:Deoxyuridine) | ATP + Deoxyuridine → ADP + dUMP + H+ | cytosol | 2.7.1.145, 2.7.1.21 | Mycoplasmoidaceae_MAG_02__testmultiplegenomes.RAST.CDS.528 | -
ATP:dUMP Phosphotransferase | ATP + dUMP ⇌ ADP + dUDP | cytosol | - | Mycoplasmoidaceae_MAG_02__testmultiplegenomes.RAST.CDS.347 | -
Deoxyuridine Phosphorylase | Deoxyuridine + phosphate ⇌ 2-Deoxy-D-ribose 1-phosphate + uracil | cytosol | 2.4.2.1, 2.4.2.2, 2.4.2.3 | (Mycoplasmoidaceae_MAG_02__testmultiplegenomes.RAST.CDS.44 or Mycoplasmoidaceae_MAG_02__testmultiplegenomes.RAST.CDS.45 or Mycoplasmoidaceae_MAG_02__testmultiplegenomes.RAST.CDS.46) or Mycoplasmoidaceae_MAG_02__testmultiplegenomes.RAST.CDS.47 | -
guanosine kinase | ATP + Guanosine → ADP + GMP + H+ | cytosol | 2.7.1.73 | - | -
Guanylate Kinase (GMP:ATP) | ATP + GMP ⇌ ADP + GDP | cytosol | 2.7.4.8 | Mycoplasmoidaceae_MAG_02__testmultiplegenomes.RAST.CDS.1021 or Mycoplasmoidaceae_MAG_02__testmultiplegenomes.RAST.CDS.1022 | -
guanylate kinase (GMPdATP) | dATP + GMP ⇌ dADP + GDP | cytosol | 2.7.4.8 | Mycoplasmoidaceae_MAG_02__testmultiplegenomes.RAST.CDS.1021 or Mycoplasmoidaceae_MAG_02__testmultiplegenomes.RAST.CDS.1022 | -
Nucleoside-Diphosphate Kinase (ATP:UDP) | ATP + UDP ⇌ ADP + UTP | cytosol | 2.7.4.6 | - | -
CTP Synthase (NH3) | ATP + Ammonium + UTP → ADP + CTP + 2 H+ + phosphate | cytosol | 6.3.4.2 | Mycoplasmoidaceae_MAG_02__testmultiplegenomes.RAST.CDS.823 or Mycoplasmoidaceae_MAG_02__testmultiplegenomes.RAST.CDS.822 | -
nucleoside-triphosphatase (GTP) | GTP + H2O → GDP + H+ + phosphate | cytosol | 3.6.1.15, 3.6.1.5, 3.6.5.1 | Mycoplasmoidaceae_MAG_02__testmultiplegenomes.RAST.CDS.192 | -
guanosine-3,5-bis(diphosphate) 3-diphosphatase | H2O + Guanosine 3,5-bis(diphosphate) → GDP + Diphosphate | cytosol | 3.1.7.2 | Mycoplasmoidaceae_MAG_02__testmultiplegenomes.RAST.CDS.389 | -
Purine-Nucleoside Phosphorylase (Adenosine) | Adenosine + phosphate ⇌ Adenine + alpha-D-Ribose 1-phosphate | cytosol | 2.4.2.1 | Mycoplasmoidaceae_MAG_02__testmultiplegenomes.RAST.CDS.45 or Mycoplasmoidaceae_MAG_02__testmultiplegenomes.RAST.CDS.44 or Mycoplasmoidaceae_MAG_02__testmultiplegenomes.RAST.CDS.46 | -
Purine-Nucleoside Phosphorylase (Xanthosine) | phosphate + xanthosine ⇌ alpha-D-Ribose 1-phosphate + Xanthine | cytosol | 2.4.2.-, 2.4.2.1 | Mycoplasmoidaceae_MAG_02__testmultiplegenomes.RAST.CDS.44 or Mycoplasmoidaceae_MAG_02__testmultiplegenomes.RAST.CDS.45 or Mycoplasmoidaceae_MAG_02__testmultiplegenomes.RAST.CDS.46 | -
Ribonucleoside-Diphosphate Reductase (ADP) | ADP + Reduced thioredoxin → dADP + H2O + Oxidized thioredoxin | cytosol | 1.17.4.1 | Mycoplasmoidaceae_MAG_02__testmultiplegenomes.RAST.CDS.914 | -
Ribonucleoside-Diphosphate Reductase (GDP) | GDP + Reduced thioredoxin → dGDP + H2O + Oxidized thioredoxin | cytosol | 1.17.4.1 | Mycoplasmoidaceae_MAG_02__testmultiplegenomes.RAST.CDS.914 | -
Ribonucleoside-Diphosphate Reductase (UDP) | Reduced thioredoxin + UDP → dUDP + H2O + Oxidized thioredoxin | cytosol | 1.17.4.1 | Mycoplasmoidaceae_MAG_02__testmultiplegenomes.RAST.CDS.914 | -
Thymidine Kinase (ATP:Thymidine) | ATP + Thymidine → ADP + dTMP + H+ | cytosol | 2.7.1.145, 2.7.1.21 | Mycoplasmoidaceae_MAG_02__testmultiplegenomes.RAST.CDS.528 | -
DTMP Kinase | ATP + dTMP → ADP + dTDP | cytosol | 2.7.4.12, 2.7.4.13, 2.7.4.9 | Mycoplasmoidaceae_MAG_02__testmultiplegenomes.RAST.CDS.347 | -
Nucleoside-Diphosphate Kinase (ATP:dTDP) | ATP + dTDP ⇌ ADP + dTTP | cytosol | 2.7.4.6 | - | -
UMP Kinase | ATP + UMP ⇌ ADP + UDP | cytosol | 2.7.4.14, 2.7.4.22, 2.7.4.4 | Mycoplasmoidaceae_MAG_02__testmultiplegenomes.RAST.CDS.892 | -

Subsystem: Nucleotide interconversion